carveme_com (YunliEricHsieh/IMIC): Transport (part 4 of 31)
Organism: an organism or community that the file does not name
6352 reactions and 5093 genes.
The model file names no subsystems; reactions are grouped by the subsystem or pathway that their identifiers have in BiGG, VMH, KEGG or MetaCyc, so a group may be only a fragment of its pathway.

598. MNXR100209_e5
   H+ [extracellular space] + D Gluconate [extracellular space] -> MNXM1 [cytosol_5] + MNXM341 [cytosol_5]
   Genes: HLX47_RS10705

599. MNXR100209_e3
   H+ [extracellular space] + D Gluconate [extracellular space] -> MNXM1 [cytosol_3] + MNXM341 [cytosol_3]
   Genes: HLX45_14715

600. MNXR97037_e3
   2 MNXM1 [cytosol_3] + 0.5 MNXM735438 [cytosol_3] + MNXM12233 [cytosol_3] -> 2 H+ [extracellular space] + H2O [cytosol_3] + MNXM12236 [cytosol_3]
   Genes: HLX45_09950

601. MNXR104631_e3
   2 H+ [extracellular space] + MNXM1105762 [cytosol_3] + MNXM12236 [cytosol_3] -> 2 MNXM1 [cytosol_3] + MNXM1105936 [cytosol_3] + MNXM12233 [cytosol_3]
   Genes: HLX45_09650

602. MNXR94804_e3_r
   MNXM1 [cytosol_3] + MNXM1855 [cytosol_3] -> H+ [extracellular space] + MNXM1855 [extracellular space]

603. MNXR94804_e3
   H+ [extracellular space] + MNXM1855 [extracellular space] -> MNXM1 [cytosol_3] + MNXM1855 [cytosol_3]
   Genes: HLX45_06600

604. MNXR94822_e3_r
   MNXM1 [cytosol_3] + MNXM2074 [cytosol_3] -> H+ [extracellular space] + MNXM2074 [extracellular space]

605. MNXR94822_e9
   H+ [extracellular space] + MNXM2074 [extracellular space] -> MNXM1 [cytosol_9] + MNXM2074 [cytosol_9]
   Genes: HLX52_06325

606. MNXR96971_e9
   2 MNXM1 [cytosol_9] + 0.5 MNXM735438 [cytosol_9] + 2 MNXM5750 [cytosol_9] -> 2 H+ [extracellular space] + H2O [cytosol_9] + 2 MNXM731967 [cytosol_9]
   Genes: HLX52_14015

607. MNXR155778_e9
   MNXM1 [cytosol_9] + MNXM455 [cytosol_9] -> MNXM1092749 [extracellular space]
   Genes: HLX52_05725

608. MNXR101865_e9
   MNXM10 [cytosol_9] + 4 MNXM1 [cytosol_9] + MNXM509 [cytosol_9] -> 3 H+ [extracellular space] + MNXM8 [cytosol_9] + MNXM223 [cytosol_9]
   Genes: HLX52_05355 and HLX52_05360 and HLX52_05365 and HLX52_05370 and HLX52_05375 and HLX52_05380

609. MNXR104651_e9
   2 H+ [extracellular space] + Sulfite [extracellular space] + 3 MNXM223 [cytosol_9] -> Hydrogen sulfide [extracellular space] + 3 H2O [extracellular space] + 3 MNXM509 [cytosol_9]

610. MNXR146560_e9
   H+ [extracellular space] + MNXM736072 [extracellular space] + MNXM223 [cytosol_9] -> H2O [extracellular space] + MNXM1094294 [extracellular space] + MNXM509 [cytosol_9]
   Genes: HLX52_10755 or HLX52_10790

611. MNXR101866_e9
   MNXM10 [cytosol_9] + 4 MNXM1 [cytosol_9] + MNXM2178 [cytosol_9] -> 3 H+ [extracellular space] + MNXM8 [cytosol_9] + MNXM558 [cytosol_9]
   Genes: HLX52_02290

612. MNXR97532_e9
   MNXM745 [extracellular space] + MNXM558 [cytosol_9] -> H2O [extracellular space] + MNXM444 [extracellular space] + MNXM2178 [cytosol_9]
   Genes: HLX52_13815

613. MNXR145769_e9
   3 MNXM1 [cytosol_9] + MNXM738702 [cytosol_9] + MNXM727390 [cytosol_9] -> 2 H+ [extracellular space] + MNXM5 [cytosol_9] + MNXM7517 [cytosol_9]
   Genes: HLX52_11240 or HLX52_13695

614. MNXR102059_e9
   2 MNXM1 [cytosol_9] + MNXM12233 [cytosol_9] + MNXM732398 [cytosol_9] -> 2 H+ [extracellular space] + H2O [cytosol_9] + MNXM12236 [cytosol_9] + MNXM107 [cytosol_9]
   Genes: HLX52_05110

615. MNXR102098_e9
   MNXM1 [cytosol_9] + 2 MNXM27 [cytosol_9] + MNXM46 [cytosol_9] -> 2 Sodium [extracellular space] + MNXM13 [cytosol_9] + MNXM23 [cytosol_9]

616. MNXR96810_e9_r
   MNXM13 [cytosol_9] -> CO2 [extracellular space]

617. export_MNXM13_9
   MNXM13 [cytosol_9] -> CO2 [extracellular space]

618. MNXR157517_e9_r
   MNXM23 [cytosol_9] + MNXM1103987 [cytosol_9] -> D-Galactose [extracellular space] + MNXM73 [cytosol_9]

619. MNXR157517_e9
   D-Galactose [extracellular space] + MNXM73 [cytosol_9] -> MNXM23 [cytosol_9] + MNXM1103987 [cytosol_9]
   Genes: HLX52_11470

620. MNXR144942_e3
   D-Galactose [extracellular space] + H2O [cytosol_3] + MNXM3 [cytosol_3] -> MNXM1 [cytosol_3] + MNXM9 [cytosol_3] + MNXM40333 [cytosol_3] + MNXM1108175 [cytosol_3]
   Genes: HLX45_01715 and HLX45_02890 and HLX45_02895

621. MNXR100703_e3_r
   MNXM1 [cytosol_3] + MNXM376 [cytosol_3] -> H+ [extracellular space] + MNXM376 [extracellular space]

622. MNXR100321_e3
   Glycerol 3-phosphate [extracellular space] + MNXM9 [cytosol_3] -> Phosphate [extracellular space] + MNXM66 [cytosol_3]
   Genes: HLX45_01310

623. MNXR157517_e3
   D-Galactose [extracellular space] + MNXM73 [cytosol_3] -> MNXM23 [cytosol_3] + MNXM1103987 [cytosol_3]
   Genes: HLX45_02885

624. MNXR144942_e1
   D-Galactose [extracellular space] + H2O [cytosol_1] + MNXM3 [cytosol_1] -> MNXM40333 [cytosol_1] + MNXM9 [cytosol_1] + MNXM1 [cytosol_1] + MNXM1108175 [cytosol_1]
   Genes: HLX43_05895 or HLX43_06905 or HLX43_07480

625. export_MNXM1108175_1
   MNXM1108175 [cytosol_1] -> D-Galactose [extracellular space]

626. MNXR157517_e1
   D-Galactose [extracellular space] + MNXM73 [cytosol_1] -> MNXM23 [cytosol_1] + MNXM1103987 [cytosol_1]
   Genes: HLX43_04005 or HLX43_04015

627. MNXR144946_e1
   H+ [extracellular space] + D-Galactose [extracellular space] -> MNXM1 [cytosol_1] + MNXM1108175 [cytosol_1]
   Genes: HLX43_02725 and HLX43_04010 and HLX43_04015

628. MNXR190529_e9
   N-Acetyl-D-glucosamine [extracellular space] + MNXM73 [cytosol_9] -> MNXM1105999 [cytosol_9] + MNXM23 [cytosol_9]
   Genes: HLX52_03080

629. MNXR190535_e9
   MNXM1105881 [extracellular space] + MNXM73 [cytosol_9] -> MNXM23 [cytosol_9] + MNXM1105998 [cytosol_9]
   Genes: HLX52_06085 or HLX52_11615

630. MNXR152777_e9
   MNXM732757 [extracellular space] + MNXM73 [cytosol_9] -> MNXM23 [cytosol_9] + MNXM729216 [cytosol_9]
   Genes: HLX52_06085 or HLX52_11615

631. MNXR153015_e9
   Arbutin C12H16O7 [extracellular space] + MNXM73 [cytosol_9] -> MNXM23 [cytosol_9] + MNXM2806 [cytosol_9]
   Genes: HLX52_10190

632. MNXR154703_e9_r
   MNXM2806 [cytosol_9] -> Arbutin 6-phosphate [extracellular space]
   Genes: HLX52_10005

633. ARBT6Pt (MNXR154703_e4)
   Arbutin 6-phosphate [extracellular space] -> Arbutin 6-phosphate [cytosol_4]
   Genes: HLX46_RS12845
   Note: SBOTerm: SBO:0000185

634. ARBT6Pt (MNXR154703_e4_r)
   Arbutin 6-phosphate [cytosol_4] -> Arbutin 6-phosphate [extracellular space]
   Genes: HLX46_RS00270 or HLX46_RS09960
   Note: SBOTerm: SBO:0000185

635. MNXR154703_e8
   Arbutin 6-phosphate [extracellular space] -> MNXM2806 [cytosol_8]
   Genes: HLX50_16305 or (HLX50_16300 and HLX50_16305) or (HLX50_16305 and HLX50_16900)

636. MNXR154703_e8_r
   MNXM2806 [cytosol_8] -> Arbutin 6-phosphate [extracellular space]
   Genes: HLX50_19095 or HLX50_22650

637. MNXR154703_e6
   Arbutin 6-phosphate [extracellular space] -> MNXM2806 [cytosol_6]
   Genes: HLX48_RS07740 or (HLX48_RS07740 and HLX48_RS11695)

638. MNXR154703_e6_r
   MNXM2806 [cytosol_6] -> Arbutin 6-phosphate [extracellular space]
   Genes: HLX48_RS06960

639. MNXR154703_e13
   Arbutin 6-phosphate [extracellular space] -> MNXM2806 [cytosol_13]
   Genes: HLV40_RS02885 and HLV40_RS02890 and HLV40_RS02895

640. MNXR154703_e13_r
   MNXM2806 [cytosol_13] -> Arbutin 6-phosphate [extracellular space]
   Genes: HLV40_RS08700

641. MNXR154703_e14
   Arbutin 6-phosphate [extracellular space] -> MNXM2806 [cytosol_14]
   Genes: HLV39_RS14360 or (HLV39_RS07400 and HLV39_RS14360)

642. MNXR154703_e14_r
   MNXM2806 [cytosol_14] -> Arbutin 6-phosphate [extracellular space]

643. MNXR154703_e9
   Arbutin 6-phosphate [extracellular space] -> MNXM2806 [cytosol_9]
   Genes: HLX52_00580 or HLX52_00585

644. MNXR154703_e1
   Arbutin 6-phosphate [extracellular space] -> MNXM2806 [cytosol_1]
   Genes: HLX43_09595 or HLX43_12645

645. MNXR154703_e1_r
   MNXM2806 [cytosol_1] -> Arbutin 6-phosphate [extracellular space]
   Genes: HLX43_04060

646. MNXR151648_e9
   MNXM727871 [extracellular space] + MNXM73 [cytosol_9] -> MNXM23 [cytosol_9] + MNXM733261 [cytosol_9]
   Genes: HLX52_10830

647. MNXR138170_e9
   MNXM722863 [extracellular space] + MNXM73 [cytosol_9] -> MNXM23 [cytosol_9] + MNXM726813 [cytosol_9]

648. MNXR190253_e9
   D-Fructose [extracellular space] + MNXM73 [cytosol_9] -> MNXM23 [cytosol_9] + MNXM1104787 [cytosol_9]
   Genes: HLX52_10285

649. MNXR182405_e9
   D-Fructose [extracellular space] + MNXM73 [cytosol_9] -> MNXM1107898 [cytosol_9] + MNXM23 [cytosol_9]
   Genes: HLX52_11215

650. MNXR100018_e9
   Galactitol [extracellular space] + MNXM73 [cytosol_9] -> MNXM23 [cytosol_9] + MNXM731248 [cytosol_9]
   Genes: HLX52_09260

651. MNXR188093_e9
   D-Glucosamine [extracellular space] + MNXM73 [cytosol_9] -> MNXM23 [cytosol_9] + MNXM1104065 [cytosol_9]
   Genes: HLX52_03075

652. MNXR188131_e9
   D-Glucose [extracellular space] + MNXM73 [cytosol_9] -> MNXM23 [cytosol_9] + MNXM1105858 [cytosol_9]

653. MNXR188359_e9
   Maltose [extracellular space] + MNXM73 [cytosol_9] -> MNXM23 [cytosol_9] + MNXM1104316 [cytosol_9]
   Genes: HLX52_10375

654. MNXR145530_e9
   MNXM730319 [extracellular space] + MNXM73 [cytosol_9] -> MNXM23 [cytosol_9] + MNXM734566 [cytosol_9]
   Genes: HLX52_14135

655. MNXR145538_e9
   D-Mannose [extracellular space] + MNXM73 [cytosol_9] -> MNXM23 [cytosol_9] + MNXM1105857 [cytosol_9]
   Genes: HLX52_08125

656. MNXR145659_e9
   D-Mannitol [extracellular space] + MNXM73 [cytosol_9] -> MNXM23 [cytosol_9] + MNXM90126 [cytosol_9]
   Genes: HLX52_01725 or HLX52_04945 or HLX52_10280 or HLX52_12920 or (HLX52_01725 and HLX52_10280) or (HLX52_01725 and HLX52_12920) or (HLX52_04945 and HLX52_10280)

657. MNXR192038_e9
   D-Sorbitol [extracellular space] + MNXM73 [cytosol_9] -> MNXM23 [cytosol_9] + MNXM1104463 [cytosol_9]
   Genes: HLX52_03210

658. MNXR146497_e9
   Sucrose [extracellular space] + MNXM73 [cytosol_9] -> MNXM23 [cytosol_9] + MNXM725918 [cytosol_9]
   Genes: none (spontaneous)

659. MNXR188930_e9
   Trehalose [extracellular space] + MNXM73 [cytosol_9] -> MNXM23 [cytosol_9] + MNXM448 [cytosol_9]

660. MNXR157161_e9_r
   MNXM448 [cytosol_9] -> MNXM448 [extracellular space]
   Genes: HLX52_13700

661. MNXR157161_e10
   MNXM448 [extracellular space] -> MNXM448 [cytosol_10]
   Genes: HLX51_05470

662. MNXR157161_e10_r
   MNXM448 [cytosol_10] -> MNXM448 [extracellular space]
   Genes: HLX51_11415

663. MNXR157161_e6
   MNXM448 [extracellular space] -> MNXM448 [cytosol_6]
   Genes: HLX48_RS00245 and HLX48_RS06435 and HLX48_RS10755

664. MNXR157161_e6_r
   MNXM448 [cytosol_6] -> MNXM448 [extracellular space]
   Genes: HLX48_RS11785

665. MNXR157161_e14
   MNXM448 [extracellular space] -> MNXM448 [cytosol_14]

666. MNXR157161_e14_r
   MNXM448 [cytosol_14] -> MNXM448 [extracellular space]
   Genes: HLV39_RS13855

667. MNXR157161_e9
   MNXM448 [extracellular space] -> MNXM448 [cytosol_9]
   Genes: HLX52_09795 or (HLX52_09795 and HLX52_09800)

668. MNXR94822_e9_r
   MNXM1 [cytosol_9] + MNXM2074 [cytosol_9] -> H+ [extracellular space] + MNXM2074 [extracellular space]
   Genes: HLX52_11470

669. MNXR94822_e3
   H+ [extracellular space] + MNXM2074 [extracellular space] -> MNXM1 [cytosol_3] + MNXM2074 [cytosol_3]
   Genes: HLX45_06810

670. MNXR94822_e1
   H+ [extracellular space] + MNXM2074 [extracellular space] -> MNXM1 [cytosol_1] + MNXM2074 [cytosol_1]
   Genes: HLX43_11280 or HLX43_14085

671. MNXR153059_e9_r
   3 MNXM1 [cytosol_9] + H2O [cytosol_9] + MNXM3 [cytosol_9] -> 4 H+ [extracellular space] + MNXM9 [cytosol_9] + MNXM40333 [cytosol_9]
   Genes: none (spontaneous)

672. MNXR153059_e9
   4 H+ [extracellular space] + MNXM9 [cytosol_9] + MNXM40333 [cytosol_9] -> 3 MNXM1 [cytosol_9] + H2O [cytosol_9] + MNXM3 [cytosol_9]
   Genes: HLX52_09935

673. MNXR191809_e9
   L-alanine-D-glutamate-meso-2,6-diaminoheptanedioate [extracellular space] + H2O [cytosol_9] + MNXM3 [cytosol_9] -> MNXM1 [cytosol_9] + MNXM9 [cytosol_9] + MNXM1107671 [cytosol_9] + MNXM40333 [cytosol_9]

674. MNXR95050_e9
   L-alanine-D-glutamate-meso-2,6-diaminoheptanedioate-D-alanine [extracellular space] + H2O [cytosol_9] + MNXM3 [cytosol_9] -> MNXM1 [cytosol_9] + MNXM9 [cytosol_9] + MNXM40333 [cytosol_9] + MNXM59271 [cytosol_9]

675. MNXR95424_e9
   R Acetoin [extracellular space] + H2O [cytosol_9] + MNXM3 [cytosol_9] -> MNXM1 [cytosol_9] + MNXM9 [cytosol_9] + MNXM40333 [cytosol_9] + MNXM664 [cytosol_9]
   Genes: HLX52_14105

676. MNXR95425_e9
   H2O [cytosol_9] + MNXM3 [cytosol_9] + MNXM664 [cytosol_9] -> R Acetoin [extracellular space] + MNXM1 [cytosol_9] + MNXM9 [cytosol_9] + MNXM40333 [cytosol_9]
   Genes: HLX52_12230 or (HLX52_09535 and HLX52_12230)

677. MNXR95424_e3
   R Acetoin [extracellular space] + H2O [cytosol_3] + MNXM3 [cytosol_3] -> MNXM1 [cytosol_3] + MNXM9 [cytosol_3] + MNXM40333 [cytosol_3] + MNXM664 [cytosol_3]
   Genes: HLX45_07935

678. MNXR95425_e3
   H2O [cytosol_3] + MNXM3 [cytosol_3] + MNXM664 [cytosol_3] -> R Acetoin [extracellular space] + MNXM1 [cytosol_3] + MNXM9 [cytosol_3] + MNXM40333 [cytosol_3]
   Genes: HLX45_07935

679. MNXR95424_e1
   R Acetoin [extracellular space] + H2O [cytosol_1] + MNXM3 [cytosol_1] -> MNXM40333 [cytosol_1] + MNXM9 [cytosol_1] + MNXM1 [cytosol_1] + MNXM664 [cytosol_1]
   Genes: HLX43_13115

680. MNXR95425_e1
   H2O [cytosol_1] + MNXM3 [cytosol_1] + MNXM664 [cytosol_1] -> R Acetoin [extracellular space] + MNXM40333 [cytosol_1] + MNXM9 [cytosol_1] + MNXM1 [cytosol_1]
   Genes: HLX43_01600

681. MNXR190642_e9
   D-Alanyl-D-alanine [extracellular space] + H2O [cytosol_9] + MNXM3 [cytosol_9] -> MNXM1 [cytosol_9] + MNXM9 [cytosol_9] + MNXM40333 [cytosol_9] + MNXM1104679 [cytosol_9]
   Genes: HLX52_08145

682. MNXR154531_e9
   Ala-Gln [extracellular space] + H2O [cytosol_9] + MNXM3 [cytosol_9] -> MNXM1 [cytosol_9] + MNXM9 [cytosol_9] + MNXM40333 [cytosol_9] + MNXM1092537 [cytosol_9]
   Genes: HLX52_06995 and HLX52_07005 and HLX52_07010 and HLX52_10190

683. MNXR174968_e9
   L-alanine-L-glutamate [extracellular space] + H2O [cytosol_9] + MNXM3 [cytosol_9] -> MNXM1 [cytosol_9] + MNXM9 [cytosol_9] + MNXM40333 [cytosol_9] + MNXM4026 [cytosol_9]
   Genes: HLX52_08145

684. MNXR154534_e9
   L-alanylglycine [extracellular space] + H2O [cytosol_9] + MNXM3 [cytosol_9] -> MNXM1 [cytosol_9] + MNXM9 [cytosol_9] + MNXM40333 [cytosol_9] + MNXM1092540 [cytosol_9]
   Genes: HLX52_03985 or HLX52_09825 or HLX52_11565

685. MNXR154537_e9
   L alaninylhistidine [extracellular space] + H2O [cytosol_9] + MNXM3 [cytosol_9] -> MNXM1 [cytosol_9] + MNXM9 [cytosol_9] + MNXM40333 [cytosol_9] + MNXM1092541 [cytosol_9]
   Genes: HLX52_02865 or HLX52_13835 or (HLX52_02865 and HLX52_13835)

686. MNXR154539_e9
   Ala-His [extracellular space] + H2O [cytosol_9] + MNXM3 [cytosol_9] -> MNXM1 [cytosol_9] + MNXM9 [cytosol_9] + MNXM40333 [cytosol_9] + MNXM1092538 [cytosol_9]
   Genes: HLX52_02865 or HLX52_13835 or (HLX52_02865 and HLX52_13835)

687. MNXR154540_e9
   L alaninylleucine [extracellular space] + H2O [cytosol_9] + MNXM3 [cytosol_9] -> MNXM1 [cytosol_9] + MNXM9 [cytosol_9] + MNXM40333 [cytosol_9] + MNXM1092542 [cytosol_9]
   Genes: HLX52_06995 and HLX52_07005 and HLX52_07010 and HLX52_10190

688. MNXR154541_e9
   Ala-Leu [extracellular space] + H2O [cytosol_9] + MNXM3 [cytosol_9] -> MNXM1 [cytosol_9] + MNXM9 [cytosol_9] + MNXM40333 [cytosol_9] + MNXM1092539 [cytosol_9]
   Genes: HLX52_08145

689. MNXR154545_e9
   L alaninylthreonine [extracellular space] + H2O [cytosol_9] + MNXM3 [cytosol_9] -> MNXM1 [cytosol_9] + MNXM9 [cytosol_9] + MNXM40333 [cytosol_9] + MNXM1092543 [cytosol_9]
   Genes: HLX52_08045 or HLX52_09910

690. MNXR154547_e9
   Ala-L-Thr-L [extracellular space] + H2O [cytosol_9] + MNXM3 [cytosol_9] -> MNXM1 [cytosol_9] + MNXM9 [cytosol_9] + MNXM40333 [cytosol_9] + MNXM1092536 [cytosol_9]
   Genes: HLX52_09115

691. MNXR154548_e9
   L alaninyltryptophan [extracellular space] + H2O [cytosol_9] + MNXM3 [cytosol_9] -> MNXM1 [cytosol_9] + MNXM9 [cytosol_9] + MNXM40333 [cytosol_9] + MNXM1092544 [cytosol_9]
   Genes: HLX52_08045 or HLX52_09910

692. MNXR95952_e9
   L-Arginine [extracellular space] + H2O [cytosol_9] + MNXM3 [cytosol_9] -> MNXM1 [cytosol_9] + MNXM9 [cytosol_9] + MNXM40333 [cytosol_9] + MNXM739527 [cytosol_9]
   Genes: HLX52_01380

693. MNXR95954_e9
   H+ [extracellular space] + MNXM739527 [cytosol_9] -> L-Arginine [extracellular space] + MNXM1 [cytosol_9]
   Genes: HLX52_14145

694. L-arginine transport via ABC system (MNXR95952_e4)
   ATP [cytosol_4] + H2O [cytosol_4] + L-Arginine [extracellular space] -> H+ [cytosol_4] + ADP [cytosol_4] + L-Arginine [cytosol_4] + Phosphate [cytosol_4]
   Genes: HLX46_RS10875 or HLX46_RS10880
   Note: SBOTerm: SBO:0000185

695. L-arginine transport out via proton antiport (cytoplasm to periplasm) (MNXR95954_e4)
   L-Arginine [cytosol_4] + H+ [extracellular space] -> H+ [cytosol_4] + L-Arginine [extracellular space]
   Genes: HLX46_RS10095
   Note: SBOTerm: SBO:0000185

696. L arganine reversible transport via proton symport (MNXR95953_e4)
   H+ [extracellular space] + L-Arginine [extracellular space] -> H+ [cytosol_4] + L-Arginine [cytosol_4]
   Genes: HLX46_RS07030
   Note: SBOTerm: SBO:0000185

697. ARGtiDF (MNXR95951_e4_r)
   L-Arginine [cytosol_4] -> L-Arginine [extracellular space]
   Note: SBOTerm: SBO:0000185

698. ARGtiDF (MNXR95951_e4)
   L-Arginine [extracellular space] -> L-Arginine [cytosol_4]
   Genes: HLX46_RS07030
   Note: SBOTerm: SBO:0000185

699. MNXR95952_e8
   L-Arginine [extracellular space] + H2O [cytosol_8] + MNXM3 [cytosol_8] -> MNXM1 [cytosol_8] + MNXM9 [cytosol_8] + MNXM40333 [cytosol_8] + MNXM739527 [cytosol_8]
   Genes: HLX50_05805 or HLX50_17705

700. MNXR95954_e8
   H+ [extracellular space] + MNXM739527 [cytosol_8] -> L-Arginine [extracellular space] + MNXM1 [cytosol_8]
   Genes: HLX50_16305

701. MNXR95952_e11
   L-Arginine [extracellular space] + H2O [cytosol_11] + MNXM3 [cytosol_11] -> MNXM1 [cytosol_11] + MNXM9 [cytosol_11] + MNXM739527 [cytosol_11] + MNXM40333 [cytosol_11]
   Genes: HRD57_01945 or HRD57_09305

702. MNXR95953_e11
   H+ [extracellular space] + L-Arginine [extracellular space] -> MNXM1 [cytosol_11] + MNXM739527 [cytosol_11]
   Genes: HRD57_01945

703. MNXR95938_e10
   L-Arginine [extracellular space] + MNXM328 [cytosol_10] -> MNXM328 [extracellular space] + MNXM739527 [cytosol_10]

704. MNXR95938_e10_r
   MNXM328 [extracellular space] + MNXM739527 [cytosol_10] -> L-Arginine [extracellular space] + MNXM328 [cytosol_10]

705. MNXR95952_e10
   L-Arginine [extracellular space] + H2O [cytosol_10] + MNXM3 [cytosol_10] -> MNXM1 [cytosol_10] + MNXM40333 [cytosol_10] + MNXM9 [cytosol_10] + MNXM739527 [cytosol_10]
   Genes: HLX51_07590

706. MNXR95951_e10_r
   MNXM739527 [cytosol_10] -> L-Arginine [extracellular space]

707. MNXR95953_e10
   H+ [extracellular space] + L-Arginine [extracellular space] -> MNXM1 [cytosol_10] + MNXM739527 [cytosol_10]
   Genes: HLX51_07590

708. MNXR95951_e10
   L-Arginine [extracellular space] -> MNXM739527 [cytosol_10]

709. MNXR95952_e6
   L-Arginine [extracellular space] + H2O [cytosol_6] + MNXM3 [cytosol_6] -> MNXM1 [cytosol_6] + MNXM40333 [cytosol_6] + MNXM9 [cytosol_6] + MNXM739527 [cytosol_6]
   Genes: HLX48_RS11625

710. MNXR95954_e6
   H+ [extracellular space] + MNXM739527 [cytosol_6] -> L-Arginine [extracellular space] + MNXM1 [cytosol_6]
   Genes: HLX48_RS03150

711. MNXR95952_e12
   L-Arginine [extracellular space] + H2O [cytosol_12] + MNXM3 [cytosol_12] -> MNXM1 [cytosol_12] + MNXM9 [cytosol_12] + MNXM40333 [cytosol_12] + MNXM739527 [cytosol_12]

712. MNXR95951_e12_r
   MNXM739527 [cytosol_12] -> L-Arginine [extracellular space]

713. MNXR95953_e12
   H+ [extracellular space] + L-Arginine [extracellular space] -> MNXM1 [cytosol_12] + MNXM739527 [cytosol_12]
   Genes: HLV32_RS05060

714. MNXR95951_e12
   L-Arginine [extracellular space] -> MNXM739527 [cytosol_12]

715. MNXR95946_e7
   L-Arginine [extracellular space] + MNXM741175 [cytosol_7] -> Ornithine [extracellular space] + MNXM739527 [cytosol_7]

716. MNXR95946_e7_r
   Ornithine [extracellular space] + MNXM739527 [cytosol_7] -> L-Arginine [extracellular space] + MNXM741175 [cytosol_7]
   Genes: HLX49_RS00895

717. MNXR95952_e7
   L-Arginine [extracellular space] + H2O [cytosol_7] + MNXM3 [cytosol_7] -> MNXM1 [cytosol_7] + MNXM9 [cytosol_7] + MNXM739527 [cytosol_7] + MNXM40333 [cytosol_7]
   Genes: HLX49_RS00340 or HLX49_RS06755

718. MNXR95953_e7
   H+ [extracellular space] + L-Arginine [extracellular space] -> MNXM1 [cytosol_7] + MNXM739527 [cytosol_7]
   Genes: HLX49_RS08270 or HLX49_RS12760

719. MNXR95946_e2
   L-Arginine [extracellular space] + MNXM741175 [cytosol_2] -> Ornithine [extracellular space] + MNXM739527 [cytosol_2]
   Genes: HLX44_RS08350

720. MNXR95946_e2_r
   Ornithine [extracellular space] + MNXM739527 [cytosol_2] -> L-Arginine [extracellular space] + MNXM741175 [cytosol_2]
   Genes: HLX44_RS05080

721. MNXR95952_e2
   L-Arginine [extracellular space] + MNXM3 [cytosol_2] + H2O [cytosol_2] -> MNXM40333 [cytosol_2] + MNXM9 [cytosol_2] + MNXM1 [cytosol_2] + MNXM739527 [cytosol_2]
   Genes: HLX44_RS05080

722. MNXR95951_e2_r
   MNXM739527 [cytosol_2] -> L-Arginine [extracellular space]
   Genes: HLX44_RS07350

723. MNXR95953_e2
   H+ [extracellular space] + L-Arginine [extracellular space] -> MNXM1 [cytosol_2] + MNXM739527 [cytosol_2]

724. MNXR95951_e2
   L-Arginine [extracellular space] -> MNXM739527 [cytosol_2]
   Genes: HLX44_RS07350

725. MNXR95952_e13
   L-Arginine [extracellular space] + H2O [cytosol_13] + MNXM3 [cytosol_13] -> MNXM1 [cytosol_13] + MNXM40333 [cytosol_13] + MNXM9 [cytosol_13] + MNXM739527 [cytosol_13]
   Genes: HLV40_RS14520

726. MNXR95954_e13
   H+ [extracellular space] + MNXM739527 [cytosol_13] -> L-Arginine [extracellular space] + MNXM1 [cytosol_13]

727. MNXR95953_e13
   H+ [extracellular space] + L-Arginine [extracellular space] -> MNXM1 [cytosol_13] + MNXM739527 [cytosol_13]
   Genes: HLV40_RS06875

728. MNXR95951_e13_r
   MNXM739527 [cytosol_13] -> L-Arginine [extracellular space]

729. MNXR95951_e13
   L-Arginine [extracellular space] -> MNXM739527 [cytosol_13]
   Genes: HLV40_RS00680

730. MNXR95952_e5
   L-Arginine [extracellular space] + H2O [cytosol_5] + MNXM3 [cytosol_5] -> MNXM1 [cytosol_5] + MNXM9 [cytosol_5] + MNXM739527 [cytosol_5] + MNXM40333 [cytosol_5]
   Genes: HLX47_RS04110

731. MNXR95951_e5_r
   MNXM739527 [cytosol_5] -> L-Arginine [extracellular space]
   Genes: HLX47_RS02770

732. MNXR95953_e5
   H+ [extracellular space] + L-Arginine [extracellular space] -> MNXM1 [cytosol_5] + MNXM739527 [cytosol_5]
   Genes: HLX47_RS07750

733. MNXR95951_e5
   L-Arginine [extracellular space] -> MNXM739527 [cytosol_5]
   Genes: HLX47_RS13585

734. MNXR95952_e14
   L-Arginine [extracellular space] + H2O [cytosol_14] + MNXM3 [cytosol_14] -> MNXM1 [cytosol_14] + MNXM9 [cytosol_14] + MNXM40333 [cytosol_14] + MNXM739527 [cytosol_14]
   Genes: HLV39_RS11735

735. MNXR94822_e14_r
   MNXM1 [cytosol_14] + MNXM2074 [cytosol_14] -> H+ [extracellular space] + MNXM2074 [extracellular space]

736. MNXR153059_e14_r
   H2O [cytosol_14] + 3 MNXM1 [cytosol_14] + MNXM3 [cytosol_14] -> 4 H+ [extracellular space] + MNXM9 [cytosol_14] + MNXM40333 [cytosol_14]
   Genes: HLV39_RS03930 or HLV39_RS10180

737. MNXR153059_e14
   4 H+ [extracellular space] + MNXM9 [cytosol_14] + MNXM40333 [cytosol_14] -> H2O [cytosol_14] + 3 MNXM1 [cytosol_14] + MNXM3 [cytosol_14]
   Genes: HLV39_RS03930 or HLV39_RS10180

738. MNXR191809_e14
   L-alanine-D-glutamate-meso-2,6-diaminoheptanedioate [extracellular space] + H2O [cytosol_14] + MNXM3 [cytosol_14] -> MNXM1 [cytosol_14] + MNXM9 [cytosol_14] + MNXM1107671 [cytosol_14] + MNXM40333 [cytosol_14]
   Genes: HLV39_RS06605 or HLV39_RS12500

739. MNXR137724_e14
   4-Aminobutanoate [extracellular space] + H2O [cytosol_14] + MNXM3 [cytosol_14] -> MNXM1 [cytosol_14] + MNXM9 [cytosol_14] + MNXM40333 [cytosol_14] + MNXM192 [cytosol_14]

740. MNXR100276_e14
   L-Glutamate [extracellular space] + MNXM192 [cytosol_14] -> 4-Aminobutanoate [extracellular space] + MNXM741173 [cytosol_14]

741. GABA transport via ABC system  periplasm (MNXR137724_e4)
   ATP [cytosol_4] + H2O [cytosol_4] + 4-Aminobutanoate [extracellular space] -> H+ [cytosol_4] + 4-Aminobutanoate [cytosol_4] + ADP [cytosol_4] + Phosphate [cytosol_4]
   Note: SBOTerm: SBO:0000185

742. 4-aminobutyrate transport in via proton symport (periplasm) (MNXR94994_e4)
   H+ [extracellular space] + 4-Aminobutanoate [extracellular space] -> H+ [cytosol_4] + 4-Aminobutanoate [cytosol_4]
   Genes: HLX46_RS03605
   Note: SBOTerm: SBO:0000185

743. MNXR137724_e10
   4-Aminobutanoate [extracellular space] + H2O [cytosol_10] + MNXM3 [cytosol_10] -> MNXM1 [cytosol_10] + MNXM40333 [cytosol_10] + MNXM9 [cytosol_10] + MNXM192 [cytosol_10]
   Genes: HLX51_11950

744. MNXR137724_e7
   4-Aminobutanoate [extracellular space] + H2O [cytosol_7] + MNXM3 [cytosol_7] -> MNXM1 [cytosol_7] + MNXM9 [cytosol_7] + MNXM40333 [cytosol_7] + MNXM192 [cytosol_7]
   Genes: HLX49_RS06205

745. MNXR100276_e7
   L-Glutamate [extracellular space] + MNXM192 [cytosol_7] -> 4-Aminobutanoate [extracellular space] + MNXM741173 [cytosol_7]
   Genes: HLX49_RS08575

746. MNXR94994_e7
   H+ [extracellular space] + 4-Aminobutanoate [extracellular space] -> MNXM1 [cytosol_7] + MNXM192 [cytosol_7]

747. MNXR100276_e7_r
   4-Aminobutanoate [extracellular space] + MNXM741173 [cytosol_7] -> L-Glutamate [extracellular space] + MNXM192 [cytosol_7]
   Genes: HLX49_RS05375

748. L-glutamate transport via ABC system (MNXR100299_e4)
   ATP [cytosol_4] + H2O [cytosol_4] + L-Glutamate [extracellular space] -> H+ [cytosol_4] + ADP [cytosol_4] + L-Glutamate [cytosol_4] + Phosphate [cytosol_4]
   Genes: HLX46_RS14110 or (HLX46_RS12295 and HLX46_RS12300) or (HLX46_RS08955 and HLX46_RS12305 and HLX46_RS12295) or (HLX46_RS12200 and HLX46_RS12190 and HLX46_RS12195 and HLX46_RS12295)
   Note: SBOTerm: SBO:0000185

749. L glutamate transport via proton symport  reversible (MNXR100300_e4)
   H+ [extracellular space] + L-Glutamate [extracellular space] -> H+ [cytosol_4] + L-Glutamate [cytosol_4]
   Genes: HLX46_RS10190
   Note: SBOTerm: SBO:0000185

750. Na+/glutamate symport (MNXR100285_e4)
   Sodium [extracellular space] + L-Glutamate [extracellular space] -> Sodium [cytosol_4] + L-Glutamate [cytosol_4]
   Note: SBOTerm: SBO:0000185

751. MNXR100299_e8
   L-Glutamate [extracellular space] + H2O [cytosol_8] + MNXM3 [cytosol_8] -> MNXM1 [cytosol_8] + MNXM9 [cytosol_8] + MNXM40333 [cytosol_8] + MNXM741173 [cytosol_8]

752. MNXR100300_e8
   H+ [extracellular space] + L-Glutamate [extracellular space] -> MNXM1 [cytosol_8] + MNXM741173 [cytosol_8]
   Genes: HLX50_15400 or HLX50_21335 or (HLX50_21330 and HLX50_21335)

753. MNXR100285_e8
   Sodium [extracellular space] + L-Glutamate [extracellular space] -> MNXM27 [cytosol_8] + MNXM741173 [cytosol_8]
   Genes: HLX50_09765 or HLX50_10990

754. MNXR100299_e11
   L-Glutamate [extracellular space] + H2O [cytosol_11] + MNXM3 [cytosol_11] -> MNXM1 [cytosol_11] + MNXM9 [cytosol_11] + MNXM741173 [cytosol_11] + MNXM40333 [cytosol_11]
   Genes: HRD57_01900

755. MNXR100285_e11
   Sodium [extracellular space] + L-Glutamate [extracellular space] -> MNXM741173 [cytosol_11] + MNXM27 [cytosol_11]
   Genes: HRD57_01900

756. MNXR100299_e10
   L-Glutamate [extracellular space] + H2O [cytosol_10] + MNXM3 [cytosol_10] -> MNXM1 [cytosol_10] + MNXM40333 [cytosol_10] + MNXM9 [cytosol_10] + MNXM741173 [cytosol_10]
   Genes: HLX51_03970 or HLX51_09130

757. MNXR100299_e6
   L-Glutamate [extracellular space] + H2O [cytosol_6] + MNXM3 [cytosol_6] -> MNXM1 [cytosol_6] + MNXM40333 [cytosol_6] + MNXM9 [cytosol_6] + MNXM741173 [cytosol_6]
   Genes: HLX48_RS03585

758. MNXR100300_e6
   H+ [extracellular space] + L-Glutamate [extracellular space] -> MNXM1 [cytosol_6] + MNXM741173 [cytosol_6]
   Genes: HLX48_RS03585

759. MNXR100285_e6
   Sodium [extracellular space] + L-Glutamate [extracellular space] -> MNXM27 [cytosol_6] + MNXM741173 [cytosol_6]

760. MNXR101802_e6
   H2O [cytosol_6] + MNXM3 [cytosol_6] + MNXM27 [cytosol_6] -> Sodium [extracellular space] + MNXM1 [cytosol_6] + MNXM40333 [cytosol_6] + MNXM9 [cytosol_6]
   Genes: HLX48_RS03605 or HLX48_RS03610 or HLX48_RS03615 or HLX48_RS03620 or HLX48_RS03625 or HLX48_RS04210 or HLX48_RS06065 or HLX48_RS06070

761. MNXR101803_e6
   H+ [extracellular space] + MNXM27 [cytosol_6] -> Sodium [extracellular space] + MNXM1 [cytosol_6]
   Genes: HLX48_RS03870

762. MNXR100299_e12
   L-Glutamate [extracellular space] + H2O [cytosol_12] + MNXM3 [cytosol_12] -> MNXM1 [cytosol_12] + MNXM9 [cytosol_12] + MNXM40333 [cytosol_12] + MNXM741173 [cytosol_12]
   Genes: HLV32_RS07060

763. MNXR100285_e12
   Sodium [extracellular space] + L-Glutamate [extracellular space] -> MNXM741173 [cytosol_12] + MNXM27 [cytosol_12]
   Genes: HLV32_RS06020 or (HLV32_RS03725 and HLV32_RS06020)

764. MNXR100299_e7
   L-Glutamate [extracellular space] + H2O [cytosol_7] + MNXM3 [cytosol_7] -> MNXM1 [cytosol_7] + MNXM9 [cytosol_7] + MNXM741173 [cytosol_7] + MNXM40333 [cytosol_7]
   Genes: HLX49_RS06195 or HLX49_RS12975 or HLX49_RS14525 or HLX49_RS15345 or HLX49_RS16110

765. MNXR100300_e7
   H+ [extracellular space] + L-Glutamate [extracellular space] -> MNXM1 [cytosol_7] + MNXM741173 [cytosol_7]
   Genes: HLX49_RS16915

766. MNXR100285_e7
   Sodium [extracellular space] + L-Glutamate [extracellular space] -> MNXM741173 [cytosol_7] + MNXM27 [cytosol_7]
   Genes: HLX49_RS00410

767. MNXR100299_e2
   L-Glutamate [extracellular space] + MNXM3 [cytosol_2] + H2O [cytosol_2] -> MNXM40333 [cytosol_2] + MNXM9 [cytosol_2] + MNXM1 [cytosol_2] + MNXM741173 [cytosol_2]
   Genes: HLX44_RS11705 or HLX44_RS19745

768. MNXR100300_e2
   H+ [extracellular space] + L-Glutamate [extracellular space] -> MNXM1 [cytosol_2] + MNXM741173 [cytosol_2]
   Genes: HLX44_RS05320

769. MNXR100285_e2
   Sodium [extracellular space] + L-Glutamate [extracellular space] -> MNXM741173 [cytosol_2] + MNXM27 [cytosol_2]
   Genes: HLX44_RS00445 or HLX44_RS16870

770. MNXR100299_e13
   L-Glutamate [extracellular space] + H2O [cytosol_13] + MNXM3 [cytosol_13] -> MNXM1 [cytosol_13] + MNXM40333 [cytosol_13] + MNXM9 [cytosol_13] + MNXM741173 [cytosol_13]
   Genes: HLV40_RS06185 and HLV40_RS06180

771. MNXR100300_e13
   H+ [extracellular space] + L-Glutamate [extracellular space] -> MNXM1 [cytosol_13] + MNXM741173 [cytosol_13]
   Genes: HLV40_RS04580 or HLV40_RS05375

772. MNXR100285_e13
   Sodium [extracellular space] + L-Glutamate [extracellular space] -> MNXM741173 [cytosol_13] + MNXM27 [cytosol_13]
   Genes: HLV40_RS04580 or HLV40_RS05375 or HLV40_RS09930

773. MNXR100299_e5
   L-Glutamate [extracellular space] + H2O [cytosol_5] + MNXM3 [cytosol_5] -> MNXM1 [cytosol_5] + MNXM9 [cytosol_5] + MNXM741173 [cytosol_5] + MNXM40333 [cytosol_5]
   Genes: HLX47_RS04955

774. MNXR100300_e5
   H+ [extracellular space] + L-Glutamate [extracellular space] -> MNXM1 [cytosol_5] + MNXM741173 [cytosol_5]
   Genes: HLX47_RS00650 or HLX47_RS12055 or (HLX47_RS05000 and HLX47_RS07510) or (HLX47_RS06905 and HLX47_RS06900)

775. MNXR100285_e5
   Sodium [extracellular space] + L-Glutamate [extracellular space] -> MNXM741173 [cytosol_5] + MNXM27 [cytosol_5]
   Genes: HLX47_RS03720 or HLX47_RS01900 or HLX47_RS06170

776. MNXR100299_e14
   L-Glutamate [extracellular space] + H2O [cytosol_14] + MNXM3 [cytosol_14] -> MNXM1 [cytosol_14] + MNXM9 [cytosol_14] + MNXM40333 [cytosol_14] + MNXM741173 [cytosol_14]
   Genes: HLV39_RS08545

777. MNXR100276_e14_r
   4-Aminobutanoate [extracellular space] + MNXM741173 [cytosol_14] -> L-Glutamate [extracellular space] + MNXM192 [cytosol_14]
   Genes: HLV39_RS09165

778. MNXR100300_e14
   H+ [extracellular space] + L-Glutamate [extracellular space] -> MNXM1 [cytosol_14] + MNXM741173 [cytosol_14]
   Genes: HLV39_RS08545

779. MNXR100285_e14
   Sodium [extracellular space] + L-Glutamate [extracellular space] -> MNXM27 [cytosol_14] + MNXM741173 [cytosol_14]

780. MNXR101802_e14
   H2O [cytosol_14] + MNXM3 [cytosol_14] + MNXM27 [cytosol_14] -> Sodium [extracellular space] + MNXM1 [cytosol_14] + MNXM9 [cytosol_14] + MNXM40333 [cytosol_14]
   Genes: HLV39_RS06855

781. MNXR101803_e14
   H+ [extracellular space] + MNXM27 [cytosol_14] -> Sodium [extracellular space] + MNXM1 [cytosol_14]
   Genes: HLV39_RS05585 or HLV39_RS08185

782. MNXR100276_e9
   L-Glutamate [extracellular space] + MNXM192 [cytosol_9] -> 4-Aminobutanoate [extracellular space] + MNXM741173 [cytosol_9]
   Genes: HLX52_14145

783. MNXR137724_e2
   4-Aminobutanoate [extracellular space] + MNXM3 [cytosol_2] + H2O [cytosol_2] -> MNXM40333 [cytosol_2] + MNXM9 [cytosol_2] + MNXM1 [cytosol_2] + MNXM192 [cytosol_2]

784. MNXR94994_e2
   H+ [extracellular space] + 4-Aminobutanoate [extracellular space] -> MNXM1 [cytosol_2] + MNXM192 [cytosol_2]
   Genes: HLX44_RS13935

785. MNXR100276_e9_r
   4-Aminobutanoate [extracellular space] + MNXM741173 [cytosol_9] -> L-Glutamate [extracellular space] + MNXM192 [cytosol_9]
   Genes: HLX52_01040

786. MNXR100299_e9
   L-Glutamate [extracellular space] + H2O [cytosol_9] + MNXM3 [cytosol_9] -> MNXM1 [cytosol_9] + MNXM9 [cytosol_9] + MNXM40333 [cytosol_9] + MNXM741173 [cytosol_9]
   Genes: HLX52_01040

787. MNXR100300_e9
   H+ [extracellular space] + L-Glutamate [extracellular space] -> MNXM1 [cytosol_9] + MNXM741173 [cytosol_9]

788. MNXR100299_e3
   L-Glutamate [extracellular space] + H2O [cytosol_3] + MNXM3 [cytosol_3] -> MNXM1 [cytosol_3] + MNXM9 [cytosol_3] + MNXM741173 [cytosol_3] + MNXM40333 [cytosol_3]
   Genes: HLX45_06200 or HLX45_07040 or (HLX45_00705 and HLX45_00710 and HLX45_00715) or (HLX45_00725 and HLX45_00730 and HLX45_02955)

789. MNXR100300_e3
   H+ [extracellular space] + L-Glutamate [extracellular space] -> MNXM1 [cytosol_3] + MNXM741173 [cytosol_3]
   Genes: HLX45_02240

790. MNXR100285_e3
   Sodium [extracellular space] + L-Glutamate [extracellular space] -> MNXM741173 [cytosol_3] + MNXM27 [cytosol_3]
   Genes: HLX45_10230 or (HLX45_10225 and HLX45_10230 and HLX45_10235)

791. MNXR101802_e3
   H2O [cytosol_3] + MNXM3 [cytosol_3] + MNXM27 [cytosol_3] -> Sodium [extracellular space] + MNXM1 [cytosol_3] + MNXM9 [cytosol_3] + MNXM40333 [cytosol_3]
   Genes: HLX45_02810

792. MNXR101803_e3
   H+ [extracellular space] + MNXM27 [cytosol_3] -> Sodium [extracellular space] + MNXM1 [cytosol_3]
   Genes: HLX45_02810

793. MNXR100299_e1
   L-Glutamate [extracellular space] + H2O [cytosol_1] + MNXM3 [cytosol_1] -> MNXM741173 [cytosol_1] + MNXM40333 [cytosol_1] + MNXM9 [cytosol_1] + MNXM1 [cytosol_1]
   Genes: HLX43_06795

794. MNXR100300_e1
   H+ [extracellular space] + L-Glutamate [extracellular space] -> MNXM741173 [cytosol_1] + MNXM1 [cytosol_1]
   Genes: HLX43_06840

795. MNXR100285_e1
   Sodium [extracellular space] + L-Glutamate [extracellular space] -> MNXM741173 [cytosol_1] + MNXM27 [cytosol_1]
   Genes: HLX43_14085

796. MNXR101802_e1
   H2O [cytosol_1] + MNXM3 [cytosol_1] + MNXM27 [cytosol_1] -> Sodium [extracellular space] + MNXM40333 [cytosol_1] + MNXM9 [cytosol_1] + MNXM1 [cytosol_1]
   Genes: HLX43_12145

797. MNXR101803_e1
   H+ [extracellular space] + MNXM27 [cytosol_1] -> Sodium [extracellular space] + MNXM1 [cytosol_1]
   Genes: HLX43_12145

798. MNXR137724_e3
   4-Aminobutanoate [extracellular space] + H2O [cytosol_3] + MNXM3 [cytosol_3] -> MNXM1 [cytosol_3] + MNXM9 [cytosol_3] + MNXM40333 [cytosol_3] + MNXM192 [cytosol_3]
   Genes: HLX45_01825

799. MNXR94994_e3
   H+ [extracellular space] + 4-Aminobutanoate [extracellular space] -> MNXM1 [cytosol_3] + MNXM192 [cytosol_3]
   Genes: HLX45_01700 or HLX45_09640 or HLX45_11805

800. MNXR137724_e1
   4-Aminobutanoate [extracellular space] + H2O [cytosol_1] + MNXM3 [cytosol_1] -> MNXM40333 [cytosol_1] + MNXM9 [cytosol_1] + MNXM1 [cytosol_1] + MNXM192 [cytosol_1]

801. MNXR94994_e1
   H+ [extracellular space] + 4-Aminobutanoate [extracellular space] -> MNXM1 [cytosol_1] + MNXM192 [cytosol_1]
   Genes: HLX43_02740

802. MNXR95050_e14
   L-alanine-D-glutamate-meso-2,6-diaminoheptanedioate-D-alanine [extracellular space] + H2O [cytosol_14] + MNXM3 [cytosol_14] -> MNXM1 [cytosol_14] + MNXM9 [cytosol_14] + MNXM40333 [cytosol_14] + MNXM59271 [cytosol_14]
   Genes: HLV39_RS00095 and HLV39_RS00100 and HLV39_RS00105 and HLV39_RS00110 and HLV39_RS00115

803. MNXR154054_e14
   MNXM792 [extracellular space] + H2O [cytosol_14] + MNXM3 [cytosol_14] -> MNXM1 [cytosol_14] + MNXM9 [cytosol_14] + MNXM40333 [cytosol_14] + MNXM792 [cytosol_14]
   Genes: HLV39_RS10180

804. MNXR95425_e14
   H2O [cytosol_14] + MNXM3 [cytosol_14] + MNXM664 [cytosol_14] -> R Acetoin [extracellular space] + MNXM1 [cytosol_14] + MNXM9 [cytosol_14] + MNXM40333 [cytosol_14]
   Genes: HLV39_RS05230

805. MNXR124018_e14
   (2R,4S)-2-methyl-2,3,3,4-tetrahydroxytetrahydrofuran [extracellular space] + H2O [cytosol_14] + MNXM3 [cytosol_14] -> MNXM1 [cytosol_14] + MNXM9 [cytosol_14] + MNXM40333 [cytosol_14] + MNXM30887 [cytosol_14]
   Genes: HLV39_RS12840

806. MNXR124017_e14
   MNXM30887 [cytosol_14] -> (2R,4S)-2-methyl-2,3,3,4-tetrahydroxytetrahydrofuran [extracellular space]
   Genes: HLV39_RS00685

807. Autoinducer-2 ABC transporter (MNXR124018_e4)
   ATP [cytosol_4] + H2O [cytosol_4] + (2R,4S)-2-methyl-2,3,3,4-tetrahydroxytetrahydrofuran [extracellular space] -> H+ [cytosol_4] + (2R,4S)-2-methyl-2,3,3,4-tetrahydroxytetrahydrofuran [cytosol_4] + ADP [cytosol_4] + Phosphate [cytosol_4]
   Genes: HLX46_RS08820 or HLX46_RS11255
   Note: SBOTerm: SBO:0000185

808. Quorum signal AI-2 exporter (MNXR124017_e4)
   (2R,4S)-2-methyl-2,3,3,4-tetrahydroxytetrahydrofuran [cytosol_4] -> (2R,4S)-2-methyl-2,3,3,4-tetrahydroxytetrahydrofuran [extracellular space]
   Genes: HLX46_RS07320
   Note: SBOTerm: SBO:0000185